iPfu, Genome-scale metabolic model of Pyrococcus furiosus Strain DSM 3638 (zhanglab/GEM-iPfu): "Branch-chain amino acids metabolism, Valine, leucine and isoleucine biosynthesis"
Organism: an organism or community that the file does not name
3 reactions and 5 genes.

1. 2-methylmaleate hydratase (R03898), EC 4.2.1.35
   H2O + Citraconic acid ⇌ D-erythro-3-Methylmalate  (cytosol)
   Genes: (PF1680 and PF1679) or (PF0939 and PF0938)
   Evidence: PMID 17767731, 17449626

2. (2R,3S)-3-methylmalate:NAD+ oxidoreductase (R00994), EC 1.1.1.85
   NAD + D-erythro-3-Methylmalate → NADH + CO2 + Proton (H+) + 2-Oxobutanoate  (cytosol)
   Genes: PF0940

3. (R)-Citramalate synthase (R07399), EC 2.3.1.182
   H2O + Pyruvate (Pyr) + Acetyl-CoA (AcCoA) ⇌ Coenzyme A (CoA) + D-Citramalate  (cytosol)
   Note: "fill the gap to produce 2-oxobutanoate (from pyruvate), to complete the biosynthesis of isoleucine. However, till now, no pyrococcus have this gene in the genome."

Genes: PF0940, PF1680, PF1679, PF0939, PF0938